One subsystem of iJN678_Published (opencobra/cobratoolbox), a genome-scale metabolic model of Synechocystis sp. PCC 6803: 3 reactions.

- 53.4862 ATP [cytosol] + 4.4667e-05 NADH [cytosol] + 0.0017867 NAD+ [cytosol] + 48.7499 H2O [cytosol] + 0.000335 NADPH [cytosol] + 0.00011167 NADP+ [cytosol] + 0.13259 GTP [cytosol] + 0.000279 Acetyl-CoA [cytosol] + 3.1267e-05 Malonyl-CoA [cytosol] + 0.27871 L-Glutamate [cytosol] + 0.0001675 CoA [cytosol] + 0.00022333 Riboflavin [cytosol] + 0.25602 L-Glutamine [cytosol] + 0.000223 Adenosylcobalamin [cytosol] + 0.23149 L-Aspartate [cytosol] + 0.03327 Putrescine [cytosol] + 0.000223 10-Formyltetrahydrofolate [cytosol] + 0.00022333 5,6,7,8-Tetrahydrofolate [cytosol] + 0.01136 Ammonium [cytosol] + 0.39075 L-Alanine [cytosol] + 0.000223 chorismate [cytosol] + 0.23195 L-Arginine [cytosol] + 0.18658 L-Asparagine [cytosol] + 0.0034222 beta-Carotene [cytosol] + 0.0029056 Zeaxanthin [cytosol] + 0.0025182 Echinenone [cytosol] + 0.000223 S-Adenosyl-L-methionine [cytosol] + 0.090279 L-Methionine [cytosol] + 0.021191 Chlorophyll a [cytosol] + 0.0030293 Co2+ [cytosol] + 0.13735 UTP [cytosol] + 0.1241 CTP [cytosol] + 0.045834 L-Cysteine [cytosol] + 0.1926 L-Lysine [cytosol] + 0.024022 dCTP [cytosol] + 0.030329 1,2-Diacyl-3-beta-D-galactosyl-sn-glycerol (n-C16) [cytosol] + 0.020767 Digalactosyl-diacylglycerol(n-C16) [cytosol] + 0.0017653 1,2-Diacyl-3-beta-D-galactosyl-sn-glycerol (n-C16_1) [cytosol] + 0.0015338 Digalactosyl-diacylglycerol(n-C16_1) [cytosol] + 7.8137e-05 1,2-Diacyl-3-beta-D-galactosyl-sn-glycerol (n-C18_0) [cytosol] + 0.0003552 Digalactosyl-diacylglycerol(n-C18_0) [cytosol] + 0.00072349 1,2-Diacyl-3-beta-D-galactosyl-sn-glycerol (n-C18_1) [cytosol] + 0.00046418 Digalactosyl-diacylglycerol(n-C18_1) [cytosol] + 0.00072349 1,2-Diacyl-3-beta-D-galactosyl-sn-glycerol (n-C18_1) [cytosol] + 0.00046418 Digalactosyl-diacylglycerol(n-C18_1) [cytosol] + 0.0096572 1,2-Diacyl-3-beta-D-galactosyl-sn-glycerol (n-C18_2) [cytosol] + 0.0053017 Digalactosyl-diacylglycerol(n-C18_2) [cytosol] + 0.014397 1,2-Diacyl-3-beta-D-galactosyl-sn-glycerol (n-C18_3) [cytosol] + 0.011532 Digalactosyl-diacylglycerol(n-C18_3) [cytosol] + 7.2349e-05 1,2-Diacyl-3-beta-D-galactosyl-sn-glycerol (n-C18_3) [cytosol] + 0.00015136 Digalactosyl-diacylglycerol(n-C18_3) [cytosol] + 0.00043409 1,2-Diacyl-3-beta-D-galactosyl-sn-glycerol (n-C18_4) [cytosol] + 0.00062563 Digalactosyl-diacylglycerol(n-C18_4) [cytosol] + 0.006816 Fe2+ [cytosol] + 0.00022333 Protoheme [cytosol] + 0.0002233 FAD [cytosol] + 0.026402 dTTP [cytosol] + 0.0016142 gamma-Carotene [cytosol] + 0.26713 L-Serine [cytosol] + 0.33982 Glycine [cytosol] + 0.0002233 5,10-Methylenetetrahydrofolate [cytosol] + 0.21031 Glycogen [cytosol] + 0.000223 Reduced glutathione [cytosol] + 0.000223 Heme O [cytosol] + 0.000223 Heme A [cytosol] + 0.085649 L-Histidine [cytosol] + 0.28889 L-Isoleucine [cytosol] + 0.52501 L-Leucine [cytosol] + 0.025228 Lipid A Disaccharide [cytosol] + 0.000223 5-Methyltetrahydrofolate [cytosol] + 0.0075733 magnesium [cytosol] + 0.024092 dGTP [cytosol] + 0.026311 dATP [cytosol] + 0.23611 L-Proline [cytosol] + 0.0079965 Phosphatidylglycerol (dihexadecanoyl, n-C16_0) [cytosol] + 0.00013632 Phosphatidylglycerol (dihexadec-9-enoyl, n-C16_1) [cytosol] + 0.00027416 Phosphatidylglycerol (dioctadecanoyl, n-C18_0) [cytosol] + 0.00051025 Phosphatidylglycerol (dioctadec-enoyl, n-C18_1) [cytosol] + 0.00051025 Phosphatidylglycerol (dioctadec-9-enoyl, n-C18_1) [cytosol] + 0.0051823 Phosphatidylglycerol (dioctadec-9-12-dienoyl, n-C18_2) [cytosol] + 1e-06 Phosphatidylglycerol (dioctadec-6-9-12-trienoyl, n-C18_3) [cytosol] + 0.0012947 Phosphatidylglycerol (dioctadec-9-12-15-trienoyl, n-C18_3) [cytosol] + 1e-06 Phosphatidylglycerol (dioctadec-6-9-12-15-tetraenoyl, n-C18_4) [cytosol] + 0.18473 L-Phenylalanine [cytosol] + 0.025228 Peptidoglycan subunit of Synechocystis sp. PCC8603 [periplasm] + 5.353e-05 Undecaprenyl diphosphate [cytosol] + 0.003787 Sulfate [cytosol] + 0.0067443 Spermidine [cytosol] + 0.023887 Sulfoquinovosyldiacylglycerol (n-C16_0) [cytosol] + 0.0027596 Sulfoquinovosyldiacylglycerol (n-C16_1) [cytosol] + 0.00025246 Sulfoquinovosyldiacylglycerol (n-C18_3) [cytosol] + 0.00052434 Sulfoquinovosyldiacylglycerol (n-C18_0) [cytosol] + 0.0030684 Sulfoquinovosyldiacylglycerol (n-C18_1) [cytosol] + 0.0030684 Sulfoquinovosyldiacylglycerol (n-C18_1) [cytosol] + 0.0081564 Sulfoquinovosyldiacylglycerol (n-C18_2) [cytosol] + 0.00034956 Sulfoquinovosyldiacylglycerol (n-C18_3) [cytosol] + 1e-06 Sulfoquinovosyldiacylglycerol (n-C18_4) [cytosol] + 9.8267e-05 Succinyl-CoA [cytosol] + 0.25278 L-Threonine [cytosol] + 0.13426 L-Tyrosine [cytosol] + 1.4478e-05 gamma-Tocopherol [cytosol] + 0.00026324 alpha-Tocopherol [cytosol] + 0.00022376 delta-Tocopherol [cytosol] + 1.4478e-05 beta-Tocopherol [cytosol] + 0.071297 L-Tryptophan [cytosol] + 0.31019 L-Valine [cytosol] + 0.0016444 Phylloquinone [cytosol] + 0.003787 Sodium [cytosol] + 0.1692 potassium [cytosol] + 0.0030293 Molybdate [cytosol] + 0.006816 Fe3+ [cytosol] + 0.003029 Mn2+ [cytosol] + 0.003008 Cu2+ [cytosol] + 0.003008 Zinc [cytosol] + 0.004512 Calcium [cytosol] → 53.35 ADP [cytosol] + 53.35 H+ [cytosol] + 0.63107 Diphosphate [cytosol] + 53.3462 Phosphate [cytosol]. Autotrophic Biomass Ecuation, no gene assigned.
- 38.5262 ATP [cytosol] + 4.4667e-05 NADH [cytosol] + 0.0017867 NAD+ [cytosol] + 33.7899 H2O [cytosol] + 0.000335 NADPH [cytosol] + 0.00011167 NADP+ [cytosol] + 0.13259 GTP [cytosol] + 0.000279 Acetyl-CoA [cytosol] + 3.1267e-05 Malonyl-CoA [cytosol] + 0.27871 L-Glutamate [cytosol] + 0.0001675 CoA [cytosol] + 0.00022333 Riboflavin [cytosol] + 0.25602 L-Glutamine [cytosol] + 0.000223 Adenosylcobalamin [cytosol] + 0.23149 L-Aspartate [cytosol] + 0.03327 Putrescine [cytosol] + 0.000223 10-Formyltetrahydrofolate [cytosol] + 0.00022333 5,6,7,8-Tetrahydrofolate [cytosol] + 0.01136 Ammonium [cytosol] + 0.39075 L-Alanine [cytosol] + 0.000223 chorismate [cytosol] + 0.23195 L-Arginine [cytosol] + 0.18658 L-Asparagine [cytosol] + 0.0034222 beta-Carotene [cytosol] + 0.0029056 Zeaxanthin [cytosol] + 0.0025182 Echinenone [cytosol] + 0.000223 S-Adenosyl-L-methionine [cytosol] + 0.090279 L-Methionine [cytosol] + 0.021191 Chlorophyll a [cytosol] + 0.0030293 Co2+ [cytosol] + 0.13735 UTP [cytosol] + 0.1241 CTP [cytosol] + 0.045834 L-Cysteine [cytosol] + 0.1926 L-Lysine [cytosol] + 0.024022 dCTP [cytosol] + 0.030329 1,2-Diacyl-3-beta-D-galactosyl-sn-glycerol (n-C16) [cytosol] + 0.020767 Digalactosyl-diacylglycerol(n-C16) [cytosol] + 0.0017653 1,2-Diacyl-3-beta-D-galactosyl-sn-glycerol (n-C16_1) [cytosol] + 0.0015338 Digalactosyl-diacylglycerol(n-C16_1) [cytosol] + 7.8137e-05 1,2-Diacyl-3-beta-D-galactosyl-sn-glycerol (n-C18_0) [cytosol] + 0.0003552 Digalactosyl-diacylglycerol(n-C18_0) [cytosol] + 0.00072349 1,2-Diacyl-3-beta-D-galactosyl-sn-glycerol (n-C18_1) [cytosol] + 0.00046418 Digalactosyl-diacylglycerol(n-C18_1) [cytosol] + 0.00072349 1,2-Diacyl-3-beta-D-galactosyl-sn-glycerol (n-C18_1) [cytosol] + 0.00046418 Digalactosyl-diacylglycerol(n-C18_1) [cytosol] + 0.0096572 1,2-Diacyl-3-beta-D-galactosyl-sn-glycerol (n-C18_2) [cytosol] + 0.0053017 Digalactosyl-diacylglycerol(n-C18_2) [cytosol] + 0.014397 1,2-Diacyl-3-beta-D-galactosyl-sn-glycerol (n-C18_3) [cytosol] + 0.011532 Digalactosyl-diacylglycerol(n-C18_3) [cytosol] + 7.2349e-05 1,2-Diacyl-3-beta-D-galactosyl-sn-glycerol (n-C18_3) [cytosol] + 0.00015136 Digalactosyl-diacylglycerol(n-C18_3) [cytosol] + 0.00043409 1,2-Diacyl-3-beta-D-galactosyl-sn-glycerol (n-C18_4) [cytosol] + 0.00062563 Digalactosyl-diacylglycerol(n-C18_4) [cytosol] + 0.006816 Fe2+ [cytosol] + 0.00022333 Protoheme [cytosol] + 0.0002233 FAD [cytosol] + 0.026402 dTTP [cytosol] + 0.0016142 gamma-Carotene [cytosol] + 0.26713 L-Serine [cytosol] + 0.33982 Glycine [cytosol] + 0.0002233 5,10-Methylenetetrahydrofolate [cytosol] + 0.000223 Reduced glutathione [cytosol] + 0.000223 Heme O [cytosol] + 0.000223 Heme A [cytosol] + 0.085649 L-Histidine [cytosol] + 0.28889 L-Isoleucine [cytosol] + 0.52501 L-Leucine [cytosol] + 0.025228 Lipid A Disaccharide [cytosol] + 0.000223 5-Methyltetrahydrofolate [cytosol] + 0.0075733 magnesium [cytosol] + 0.024092 dGTP [cytosol] + 0.026311 dATP [cytosol] + 0.23611 L-Proline [cytosol] + 0.0079965 Phosphatidylglycerol (dihexadecanoyl, n-C16_0) [cytosol] + 0.00013632 Phosphatidylglycerol (dihexadec-9-enoyl, n-C16_1) [cytosol] + 0.00027416 Phosphatidylglycerol (dioctadecanoyl, n-C18_0) [cytosol] + 0.00051025 Phosphatidylglycerol (dioctadec-enoyl, n-C18_1) [cytosol] + 0.00051025 Phosphatidylglycerol (dioctadec-9-enoyl, n-C18_1) [cytosol] + 0.0051823 Phosphatidylglycerol (dioctadec-9-12-dienoyl, n-C18_2) [cytosol] + 1e-06 Phosphatidylglycerol (dioctadec-6-9-12-trienoyl, n-C18_3) [cytosol] + 0.0012947 Phosphatidylglycerol (dioctadec-9-12-15-trienoyl, n-C18_3) [cytosol] + 1e-06 Phosphatidylglycerol (dioctadec-6-9-12-15-tetraenoyl, n-C18_4) [cytosol] + 0.18473 L-Phenylalanine [cytosol] + 0.025228 Peptidoglycan subunit of Synechocystis sp. PCC8603 [periplasm] + 5.353e-05 Undecaprenyl diphosphate [cytosol] + 0.003787 Sulfate [cytosol] + 0.0067443 Spermidine [cytosol] + 0.023887 Sulfoquinovosyldiacylglycerol (n-C16_0) [cytosol] + 0.0027596 Sulfoquinovosyldiacylglycerol (n-C16_1) [cytosol] + 0.00025246 Sulfoquinovosyldiacylglycerol (n-C18_3) [cytosol] + 0.00052434 Sulfoquinovosyldiacylglycerol (n-C18_0) [cytosol] + 0.0030684 Sulfoquinovosyldiacylglycerol (n-C18_1) [cytosol] + 0.0030684 Sulfoquinovosyldiacylglycerol (n-C18_1) [cytosol] + 0.0081564 Sulfoquinovosyldiacylglycerol (n-C18_2) [cytosol] + 0.00034956 Sulfoquinovosyldiacylglycerol (n-C18_3) [cytosol] + 1e-06 Sulfoquinovosyldiacylglycerol (n-C18_4) [cytosol] + 9.8267e-05 Succinyl-CoA [cytosol] + 0.25278 L-Threonine [cytosol] + 0.13426 L-Tyrosine [cytosol] + 1.4478e-05 gamma-Tocopherol [cytosol] + 0.00026324 alpha-Tocopherol [cytosol] + 0.00022376 delta-Tocopherol [cytosol] + 1.4478e-05 beta-Tocopherol [cytosol] + 0.071297 L-Tryptophan [cytosol] + 0.31019 L-Valine [cytosol] + 0.0016444 Phylloquinone [cytosol] + 0.003787 Sodium [cytosol] + 0.1692 potassium [cytosol] + 0.0030293 Molybdate [cytosol] + 0.006816 Fe3+ [cytosol] + 0.003029 Mn2+ [cytosol] + 0.003008 Cu2+ [cytosol] + 0.003008 Zinc [cytosol] + 0.004512 Calcium [cytosol] → 38.39 ADP [cytosol] + 38.39 H+ [cytosol] + 0.63107 Diphosphate [cytosol] + 38.3862 Phosphate [cytosol]. Mixotrophic Biomass Ecuation, no gene assigned.
- 39.3462 ATP [cytosol] + 4.4667e-05 NADH [cytosol] + 0.0017867 NAD+ [cytosol] + 34.6099 H2O [cytosol] + 0.000335 NADPH [cytosol] + 0.00011167 NADP+ [cytosol] + 0.13259 GTP [cytosol] + 0.000279 Acetyl-CoA [cytosol] + 3.1267e-05 Malonyl-CoA [cytosol] + 0.27871 L-Glutamate [cytosol] + 0.0001675 CoA [cytosol] + 0.00022333 Riboflavin [cytosol] + 0.25602 L-Glutamine [cytosol] + 0.000223 Adenosylcobalamin [cytosol] + 0.23149 L-Aspartate [cytosol] + 0.03327 Putrescine [cytosol] + 0.000223 10-Formyltetrahydrofolate [cytosol] + 0.00022333 5,6,7,8-Tetrahydrofolate [cytosol] + 0.01136 Ammonium [cytosol] + 0.39075 L-Alanine [cytosol] + 0.000223 chorismate [cytosol] + 0.23195 L-Arginine [cytosol] + 0.18658 L-Asparagine [cytosol] + 0.0034222 beta-Carotene [cytosol] + 0.0029056 Zeaxanthin [cytosol] + 0.0025182 Echinenone [cytosol] + 0.000223 S-Adenosyl-L-methionine [cytosol] + 0.090279 L-Methionine [cytosol] + 0.021191 Chlorophyll a [cytosol] + 0.0030293 Co2+ [cytosol] + 0.13735 UTP [cytosol] + 0.1241 CTP [cytosol] + 0.045834 L-Cysteine [cytosol] + 0.1926 L-Lysine [cytosol] + 0.024022 dCTP [cytosol] + 0.030329 1,2-Diacyl-3-beta-D-galactosyl-sn-glycerol (n-C16) [cytosol] + 0.020767 Digalactosyl-diacylglycerol(n-C16) [cytosol] + 0.0017653 1,2-Diacyl-3-beta-D-galactosyl-sn-glycerol (n-C16_1) [cytosol] + 0.0015338 Digalactosyl-diacylglycerol(n-C16_1) [cytosol] + 7.8137e-05 1,2-Diacyl-3-beta-D-galactosyl-sn-glycerol (n-C18_0) [cytosol] + 0.0003552 Digalactosyl-diacylglycerol(n-C18_0) [cytosol] + 0.00072349 1,2-Diacyl-3-beta-D-galactosyl-sn-glycerol (n-C18_1) [cytosol] + 0.00046418 Digalactosyl-diacylglycerol(n-C18_1) [cytosol] + 0.00072349 1,2-Diacyl-3-beta-D-galactosyl-sn-glycerol (n-C18_1) [cytosol] + 0.00046418 Digalactosyl-diacylglycerol(n-C18_1) [cytosol] + 0.0096572 1,2-Diacyl-3-beta-D-galactosyl-sn-glycerol (n-C18_2) [cytosol] + 0.0053017 Digalactosyl-diacylglycerol(n-C18_2) [cytosol] + 0.014397 1,2-Diacyl-3-beta-D-galactosyl-sn-glycerol (n-C18_3) [cytosol] + 0.011532 Digalactosyl-diacylglycerol(n-C18_3) [cytosol] + 7.2349e-05 1,2-Diacyl-3-beta-D-galactosyl-sn-glycerol (n-C18_3) [cytosol] + 0.00015136 Digalactosyl-diacylglycerol(n-C18_3) [cytosol] + 0.00043409 1,2-Diacyl-3-beta-D-galactosyl-sn-glycerol (n-C18_4) [cytosol] + 0.00062563 Digalactosyl-diacylglycerol(n-C18_4) [cytosol] + 0.006816 Fe2+ [cytosol] + 0.00022333 Protoheme [cytosol] + 0.0002233 FAD [cytosol] + 0.026402 dTTP [cytosol] + 0.0016142 gamma-Carotene [cytosol] + 0.26713 L-Serine [cytosol] + 0.33982 Glycine [cytosol] + 0.0002233 5,10-Methylenetetrahydrofolate [cytosol] + 0.000223 Reduced glutathione [cytosol] + 0.000223 Heme O [cytosol] + 0.000223 Heme A [cytosol] + 0.085649 L-Histidine [cytosol] + 0.28889 L-Isoleucine [cytosol] + 0.52501 L-Leucine [cytosol] + 0.025228 Lipid A Disaccharide [cytosol] + 0.000223 5-Methyltetrahydrofolate [cytosol] + 0.0075733 magnesium [cytosol] + 0.024092 dGTP [cytosol] + 0.026311 dATP [cytosol] + 0.23611 L-Proline [cytosol] + 0.0079965 Phosphatidylglycerol (dihexadecanoyl, n-C16_0) [cytosol] + 0.00013632 Phosphatidylglycerol (dihexadec-9-enoyl, n-C16_1) [cytosol] + 0.00027416 Phosphatidylglycerol (dioctadecanoyl, n-C18_0) [cytosol] + 0.00051025 Phosphatidylglycerol (dioctadec-enoyl, n-C18_1) [cytosol] + 0.00051025 Phosphatidylglycerol (dioctadec-9-enoyl, n-C18_1) [cytosol] + 0.0051823 Phosphatidylglycerol (dioctadec-9-12-dienoyl, n-C18_2) [cytosol] + 1e-06 Phosphatidylglycerol (dioctadec-6-9-12-trienoyl, n-C18_3) [cytosol] + 0.0012947 Phosphatidylglycerol (dioctadec-9-12-15-trienoyl, n-C18_3) [cytosol] + 1e-06 Phosphatidylglycerol (dioctadec-6-9-12-15-tetraenoyl, n-C18_4) [cytosol] + 0.18473 L-Phenylalanine [cytosol] + 0.025228 Peptidoglycan subunit of Synechocystis sp. PCC8603 [periplasm] + 5.353e-05 Undecaprenyl diphosphate [cytosol] + 0.003787 Sulfate [cytosol] + 0.0067443 Spermidine [cytosol] + 0.023887 Sulfoquinovosyldiacylglycerol (n-C16_0) [cytosol] + 0.0027596 Sulfoquinovosyldiacylglycerol (n-C16_1) [cytosol] + 0.00025246 Sulfoquinovosyldiacylglycerol (n-C18_3) [cytosol] + 0.00052434 Sulfoquinovosyldiacylglycerol (n-C18_0) [cytosol] + 0.0030684 Sulfoquinovosyldiacylglycerol (n-C18_1) [cytosol] + 0.0030684 Sulfoquinovosyldiacylglycerol (n-C18_1) [cytosol] + 0.0081564 Sulfoquinovosyldiacylglycerol (n-C18_2) [cytosol] + 0.00034956 Sulfoquinovosyldiacylglycerol (n-C18_3) [cytosol] + 1e-06 Sulfoquinovosyldiacylglycerol (n-C18_4) [cytosol] + 9.8267e-05 Succinyl-CoA [cytosol] + 0.25278 L-Threonine [cytosol] + 0.13426 L-Tyrosine [cytosol] + 1.4478e-05 gamma-Tocopherol [cytosol] + 0.00026324 alpha-Tocopherol [cytosol] + 0.00022376 delta-Tocopherol [cytosol] + 1.4478e-05 beta-Tocopherol [cytosol] + 0.071297 L-Tryptophan [cytosol] + 0.31019 L-Valine [cytosol] + 0.0016444 Phylloquinone [cytosol] + 0.003787 Sodium [cytosol] + 0.1692 potassium [cytosol] + 0.0030293 Molybdate [cytosol] + 0.006816 Fe3+ [cytosol] + 0.003029 Mn2+ [cytosol] + 0.003008 Cu2+ [cytosol] + 0.003008 Zinc [cytosol] + 0.004512 Calcium [cytosol] → 39.21 ADP [cytosol] + 39.21 H+ [cytosol] + 0.63107 Diphosphate [cytosol] + 39.2062 Phosphate [cytosol]. Heterotrophic Biomass Ecuation, no gene assigned.

Subsystem: Biomass